1-butanol autotrophic biosynthesis (engineered) in Roseburia intestinalis
Subsystem of Generated by homology with MetaCyc database (JunGeng/Microbiota-D3), a genome-scale metabolic model of Roseburia intestinalis. It holds 4 reactions and 6 genes.

reaction | equation | compartment | EC | gene rule | PMID
3PGAREARR-RXN: 2,3-bisphosphoglycerate-independent phosphoglycerate mutase;2,3-bisphosphoglycerate-dependent phosphoglycerate mutase;cofactor-independent phosphoglycerate mutase | 2-phospho-D-glycerate <-> 3-phospho-D-glycerate | system | 5.4.2.12 | WP_006858103.1 or WP_044998902.1 | -
PHOSGLYPHOS-RXN: phosphoglycerate kinase;3-phosphoglycerate kinase | ATP + 3-phospho-D-glycerate <-> ADP + 3-phospho-D-glyceroyl-phosphate | system | 2.7.2.3 | WP_006858105.1 | -
2PGADEHYDRAT-RXN: enolase;phosphoglycerate enolase;phosphopyruvate hydratase | 2-phospho-D-glycerate <-> phosphoenolpyruvate + H2O | system | 4.2.1.11 | WP_006858132.1 or WP_015560170.1 | -
PEPDEPHOS-RXN: pyruvate kinase | ADP + phosphoenolpyruvate + H+ -> ATP + pyruvate | system | 2.7.1.40 | WP_006858213.1 | -